# Biosynthesis of amino acids - Shewanella sp. WE21
KEGG pathway shew01230
Organism: Shewanella sp. WE21 (Prokaryotes > Bacteria > other Gammaproteobacteria > Shewanella)
The steps and any description are KEGG's general ones. This genome's genes are matched to them by orthology.
Class: Pathway map

[Valine/isoleucine biosynthesis, pyruvate => valine / 2-oxobutanoate => isoleucine (module M00019, complete in this genome)]
1. Pyruvate => (S)-2-Acetolactate. (S)-2-Acetolactate + CO2 <=> 2 Pyruvate (R00226, EC 2.2.1.6). Catalysed by acetolactate synthase I/II/III large subunit: CKQ84_05765, CKQ84_15240, CKQ84_20760; acetolactate synthase I/III small subunit: CKQ84_20765; acetolactate synthase II small subunit: CKQ84_05760.
2. (S)-2-Acetolactate <=> 3-Hydroxy-3-methyl-2-oxobutanoic acid (R05071, EC 1.1.1.86). Catalysed by ketol-acid reductoisomerase: CKQ84_05775.
3. 3-Hydroxy-3-methyl-2-oxobutanoic acid => (R)-2,3-Dihydroxy-3-methylbutanoate. (R)-2,3-Dihydroxy-3-methylbutanoate + NADP+ <=> 3-Hydroxy-3-methyl-2-oxobutanoic acid + NADPH + H+ (R04440, EC 1.1.1.86). Catalysed by ketol-acid reductoisomerase: CKQ84_05775.
Alternative to steps 2-3: (S)-2-Acetolactate => (R)-2,3-Dihydroxy-3-methylbutanoate. (R)-2,3-Dihydroxy-3-methylbutanoate + NADP+ <=> (S)-2-Acetolactate + NADPH + H+ (R04439, EC 1.1.1.86). Catalysed by ketol-acid reductoisomerase: CKQ84_05775.
4. (R)-2,3-Dihydroxy-3-methylbutanoate => 3-Methyl-2-oxobutanoic acid. (R)-2,3-Dihydroxy-3-methylbutanoate <=> 3-Methyl-2-oxobutanoic acid + H2O (R04441, EC 4.2.1.9). Catalysed by dihydroxy-acid dehydratase: CKQ84_05755.
5. 3-Methyl-2-oxobutanoic acid <=> L-Valine. L-Valine + 2-Oxoglutarate <=> 3-Methyl-2-oxobutanoic acid + L-Glutamate (R01214, EC 2.6.1.42). Catalysed by branched-chain amino acid aminotransferase: CKQ84_09800.
6. New starting compound: 2-Oxobutanoate => (S)-2-Aceto-2-hydroxybutanoate. Pyruvate + 2-Oxobutanoate <=> (S)-2-Aceto-2-hydroxybutanoate + CO2 (R08648, EC 2.2.1.6). Catalysed by acetolactate synthase I/II/III large subunit: CKQ84_05765, CKQ84_15240, CKQ84_20760; acetolactate synthase I/III small subunit: CKQ84_20765; acetolactate synthase II small subunit: CKQ84_05760.
7. (S)-2-Aceto-2-hydroxybutanoate <=> (R)-3-Hydroxy-3-methyl-2-oxopentanoate (R05069, EC 1.1.1.86). Catalysed by ketol-acid reductoisomerase: CKQ84_05775.
8. (R)-3-Hydroxy-3-methyl-2-oxopentanoate => (R)-2,3-Dihydroxy-3-methylpentanoate. (R)-2,3-Dihydroxy-3-methylpentanoate + NADP+ <=> (R)-3-Hydroxy-3-methyl-2-oxopentanoate + NADPH + H+ (R05068, EC 1.1.1.86). Catalysed by ketol-acid reductoisomerase: CKQ84_05775.
9. (R)-2,3-Dihydroxy-3-methylpentanoate => (S)-3-Methyl-2-oxopentanoic acid. (R)-2,3-Dihydroxy-3-methylpentanoate <=> (S)-3-Methyl-2-oxopentanoic acid + H2O (R05070, EC 4.2.1.9). Catalysed by dihydroxy-acid dehydratase: CKQ84_05755.
10. (S)-3-Methyl-2-oxopentanoic acid <=> L-Isoleucine. L-Isoleucine + 2-Oxoglutarate <=> (S)-3-Methyl-2-oxopentanoic acid + L-Glutamate (R02199, EC 2.6.1.42). Catalysed by branched-chain amino acid aminotransferase: CKQ84_09800.

[Lysine biosynthesis, succinyl-DAP pathway, aspartate => lysine (module M00016, complete in this genome)]
1. L-Aspartate => 4-Phospho-L-aspartate. ATP + L-Aspartate <=> ADP + 4-Phospho-L-aspartate (R00480, EC 2.7.2.4). Catalysed by aspartate kinase: CKQ84_04275, CKQ84_14420; bifunctional aspartokinase / homoserine dehydrogenase 1: CKQ84_01435; bifunctional aspartokinase / homoserine dehydrogenase 2: CKQ84_11115.
2. 4-Phospho-L-aspartate => L-Aspartate 4-semialdehyde. L-Aspartate 4-semialdehyde + Orthophosphate + NADP+ <=> 4-Phospho-L-aspartate + NADPH + H+ (R02291, EC 1.2.1.11). Catalysed by aspartate-semialdehyde dehydrogenase: CKQ84_16585.
3. L-Aspartate 4-semialdehyde => (2S,4S)-4-Hydroxy-2,3,4,5-tetrahydrodipicolinate. L-Aspartate 4-semialdehyde + Pyruvate <=> (2S,4S)-4-Hydroxy-2,3,4,5-tetrahydrodipicolinate + H2O (R10147, EC 4.3.3.7). Catalysed by 4-hydroxy-tetrahydrodipicolinate synthase: CKQ84_17635, CKQ84_18680.
4. (2S,4S)-4-Hydroxy-2,3,4,5-tetrahydrodipicolinate => 2,3,4,5-Tetrahydrodipicolinate. 2,3,4,5-Tetrahydrodipicolinate + NAD+ + H2O <=> (2S,4S)-4-Hydroxy-2,3,4,5-tetrahydrodipicolinate + NADH + H+ (R04198, EC 1.17.1.8). Catalysed by 4-hydroxy-tetrahydrodipicolinate reductase: CKQ84_13260. Alternatively: 2,3,4,5-Tetrahydrodipicolinate + NADP+ + H2O <=> (2S,4S)-4-Hydroxy-2,3,4,5-tetrahydrodipicolinate + NADPH + H+ (R04199, EC 1.17.1.8). Catalysed by 4-hydroxy-tetrahydrodipicolinate reductase: CKQ84_13260.
5. 2,3,4,5-Tetrahydrodipicolinate => N-Succinyl-2-L-amino-6-oxoheptanedioate. Succinyl-CoA + 2,3,4,5-Tetrahydrodipicolinate + H2O <=> CoA + N-Succinyl-2-L-amino-6-oxoheptanedioate (R04365, EC 2.3.1.117). Catalysed by 2,3,4,5-tetrahydropyridine-2,6-dicarboxylate N-succinyltransferase: dapD (CKQ84_00525).
6. N-Succinyl-2-L-amino-6-oxoheptanedioate => N-Succinyl-LL-2,6-diaminoheptanedioate. N-Succinyl-LL-2,6-diaminoheptanedioate + 2-Oxoglutarate <=> N-Succinyl-2-L-amino-6-oxoheptanedioate + L-Glutamate (R04475, EC 2.6.1.17). Catalysed by acetylornithine/N-succinyldiaminopimelate aminotransferase: CKQ84_04465.
7. N-Succinyl-LL-2,6-diaminoheptanedioate => LL-2,6-Diaminoheptanedioate. N-Succinyl-LL-2,6-diaminoheptanedioate + H2O <=> Succinate + LL-2,6-Diaminoheptanedioate (R02734, EC 3.5.1.18). Catalysed by succinyl-diaminopimelate desuccinylase: dapE (CKQ84_20660).
8. LL-2,6-Diaminoheptanedioate <=> meso-2,6-Diaminoheptanedioate (R02735, EC 5.1.1.7). Catalysed by diaminopimelate epimerase: CKQ84_05555.
9. meso-2,6-Diaminoheptanedioate => L-Lysine. meso-2,6-Diaminoheptanedioate <=> L-Lysine + CO2 (R00451, EC 4.1.1.20). Catalysed by diaminopimelate decarboxylase: lysA (CKQ84_05560).

[Methionine biosynthesis, aspartate => homoserine => methionine (module M00017, complete in this genome)]
1. L-Aspartate => 4-Phospho-L-aspartate. Reaction R00480 (CKQ84_04275, CKQ84_14420, CKQ84_01435, CKQ84_11115), as in step 1 of module M00016.
2. 4-Phospho-L-aspartate => L-Aspartate 4-semialdehyde. Reaction R02291 (CKQ84_16585), as in step 2 of module M00016.
3. L-Aspartate 4-semialdehyde => L-Homoserine. L-Homoserine + NAD+ <=> L-Aspartate 4-semialdehyde + NADH + H+ (R01773, EC 1.1.1.3). Catalysed by bifunctional aspartokinase / homoserine dehydrogenase 1: CKQ84_01435; bifunctional aspartokinase / homoserine dehydrogenase 2: CKQ84_11115. Alternatively: L-Homoserine + NADP+ <=> L-Aspartate 4-semialdehyde + NADPH + H+ (R01775, EC 1.1.1.3). Catalysed by bifunctional aspartokinase / homoserine dehydrogenase 1: CKQ84_01435; bifunctional aspartokinase / homoserine dehydrogenase 2: CKQ84_11115.
4. L-Homoserine => O-Succinyl-L-homoserine. Succinyl-CoA + L-Homoserine <=> CoA + O-Succinyl-L-homoserine (R01777, EC 2.3.1.46). Catalysed by homoserine O-succinyltransferase/O-acetyltransferase: CKQ84_00290.
5. O-Succinyl-L-homoserine => L-Cystathionine. O-Succinyl-L-homoserine + L-Cysteine <=> L-Cystathionine + Succinate (R03260, EC 2.5.1.48). Catalysed by cystathionine gamma-synthase: metB (CKQ84_11110).
6. From the product of step 3: L-Homoserine => O-Phospho-L-homoserine. ATP + L-Homoserine <=> ADP + O-Phospho-L-homoserine (R01771, EC 2.7.1.39). Catalysed by homoserine kinase: CKQ84_01430.
7. O-Phospho-L-homoserine => L-Cystathionine. Reaction R13363. No gene is listed for this step.
8. L-Cystathionine => L-Homocysteine. L-Cystathionine + H2O <=> L-Homocysteine + Ammonia + Pyruvate (R01286, EC 4.4.1.13). Catalysed by cysteine-S-conjugate beta-lyase: CKQ84_21900.
9. L-Homocysteine => L-Methionine. 5-Methyltetrahydrofolate + L-Homocysteine <=> Tetrahydrofolate + L-Methionine (R00946, EC 2.1.1.13). Catalysed by 5-methyltetrahydrofolate--homocysteine methyltransferase: CKQ84_12935. Alternatively: 5-Methyltetrahydropteroyltri-L-glutamate + L-Homocysteine <=> Tetrahydropteroyltri-L-glutamate + L-Methionine (R04405, EC 2.1.1.14). Catalysed by 5-methyltetrahydropteroyltriglutamate--homocysteine methyltransferase: CKQ84_03855, CKQ84_14110.

[Histidine biosynthesis, PRPP => histidine (module M00026, complete in this genome)]
1. 5-Phospho-alpha-D-ribose 1-diphosphate => 1-(5-Phospho-D-ribosyl)-ATP. 1-(5-Phospho-D-ribosyl)-ATP + Diphosphate <=> ATP + 5-Phospho-alpha-D-ribose 1-diphosphate (R01071, EC 2.4.2.17). Catalysed by ATP phosphoribosyltransferase: CKQ84_20970.
2. 1-(5-Phospho-D-ribosyl)-ATP => Phosphoribosyl-AMP. 1-(5-Phospho-D-ribosyl)-ATP + H2O <=> Phosphoribosyl-AMP + Diphosphate (R04035, EC 3.6.1.31). Catalysed by phosphoribosyl-AMP cyclohydrolase / phosphoribosyl-ATP pyrophosphohydrolase: CKQ84_21005.
3. Phosphoribosyl-AMP => 5-(5-Phospho-D-ribosylaminoformimino)-1-(5-phosphoribosyl)-imidazole-4-carboxamide. Phosphoribosyl-AMP + H2O <=> 5-(5-Phospho-D-ribosylaminoformimino)-1-(5-phosphoribosyl)-imidazole-4-carboxamide (R04037, EC 3.5.4.19). Catalysed by phosphoribosyl-AMP cyclohydrolase / phosphoribosyl-ATP pyrophosphohydrolase: CKQ84_21005.
4. 5-(5-Phospho-D-ribosylaminoformimino)-1-(5-phosphoribosyl)-imidazole-4-carboxamide <=> N-(5'-Phospho-D-1'-ribulosylformimino)-5-amino-1-(5''-phospho-D-ribosyl)-4-imidazolecarboxamide (R04640, EC 5.3.1.16). Catalysed by phosphoribosylformimino-5-aminoimidazole carboxamide ribotide isomerase: hisA (CKQ84_20995).
5. N-(5'-Phospho-D-1'-ribulosylformimino)-5-amino-1-(5''-phospho-D-ribosyl)-4-imidazolecarboxamide => D-erythro-1-(Imidazol-4-yl)glycerol 3-phosphate. N-(5'-Phospho-D-1'-ribulosylformimino)-5-amino-1-(5''-phospho-D-ribosyl)-4-imidazolecarboxamide + L-Glutamine <=> D-erythro-1-(Imidazol-4-yl)glycerol 3-phosphate + 1-(5'-Phosphoribosyl)-5-amino-4-imidazolecarboxamide + L-Glutamate (R04558, EC 4.3.2.10). Catalysed by imidazole glycerol-phosphate synthase subunit HisF: CKQ84_21000; imidazole glycerol-phosphate synthase subunit HisH: hisH (CKQ84_20990).
6. D-erythro-1-(Imidazol-4-yl)glycerol 3-phosphate => 3-(Imidazol-4-yl)-2-oxopropyl phosphate. D-erythro-1-(Imidazol-4-yl)glycerol 3-phosphate <=> 3-(Imidazol-4-yl)-2-oxopropyl phosphate + H2O (R03457, EC 4.2.1.19). Catalysed by imidazoleglycerol-phosphate dehydratase / histidinol-phosphatase: CKQ84_20985.
7. 3-(Imidazol-4-yl)-2-oxopropyl phosphate => L-Histidinol phosphate. L-Histidinol phosphate + 2-Oxoglutarate <=> 3-(Imidazol-4-yl)-2-oxopropyl phosphate + L-Glutamate (R03243, EC 2.6.1.9). Catalysed by histidinol-phosphate aminotransferase: CKQ84_08395, CKQ84_20980.
8. L-Histidinol phosphate => L-Histidinol. L-Histidinol phosphate + H2O <=> L-Histidinol + Orthophosphate (R03013, EC 3.1.3.15). Catalysed by imidazoleglycerol-phosphate dehydratase / histidinol-phosphatase: CKQ84_20985.
9. L-Histidinol => L-Histidinal. L-Histidinol + NAD+ <=> L-Histidinal + NADH + H+ (R03012, EC 1.1.1.23). Catalysed by histidinol dehydrogenase: hisD (CKQ84_20975).
10. L-Histidinal => L-Histidine. L-Histidinal + H2O + NAD+ <=> L-Histidine + NADH + H+ (R01163, EC 1.1.1.23). Catalysed by histidinol dehydrogenase: hisD.

[Shikimate pathway, phosphoenolpyruvate + erythrose-4P => chorismate (module M00022, complete in this genome)]
1. Phosphoenolpyruvate + D-Erythrose 4-phosphate => 2-Dehydro-3-deoxy-D-arabino-heptonate 7-phosphate. Phosphoenolpyruvate + D-Erythrose 4-phosphate + H2O <=> 2-Dehydro-3-deoxy-D-arabino-heptonate 7-phosphate + Orthophosphate (R01826, EC 2.5.1.54). Catalysed by 3-deoxy-7-phosphoheptulonate synthase: CKQ84_01500, CKQ84_04215, CKQ84_21310.
2. 2-Dehydro-3-deoxy-D-arabino-heptonate 7-phosphate => 3-Dehydroquinate. 2-Dehydro-3-deoxy-D-arabino-heptonate 7-phosphate <=> 3-Dehydroquinate + Orthophosphate (R03083, EC 4.2.3.4). Catalysed by 3-dehydroquinate synthase: CKQ84_06165.
3. 3-Dehydroquinate => 3-Dehydroshikimate. 3-Dehydroquinate <=> 3-Dehydroshikimate + H2O (R03084, EC 4.2.1.10). Catalysed by 3-dehydroquinate dehydratase II: aroQ (CKQ84_04945).
4. 3-Dehydroshikimate => Shikimate. Shikimate + NADP+ <=> 3-Dehydroshikimate + NADPH + H+ (R02413, EC 1.1.1.25). Catalysed by shikimate dehydrogenase: CKQ84_07920.
5. Shikimate => Shikimate 3-phosphate. ATP + Shikimate <=> ADP + Shikimate 3-phosphate (R02412, EC 2.7.1.71). Catalysed by shikimate kinase: CKQ84_06170.
6. Shikimate 3-phosphate => 5-O-(1-Carboxyvinyl)-3-phosphoshikimate. Phosphoenolpyruvate + Shikimate 3-phosphate <=> Orthophosphate + 5-O-(1-Carboxyvinyl)-3-phosphoshikimate (R03460, EC 2.5.1.19). Catalysed by 3-phosphoshikimate 1-carboxyvinyltransferase: aroA (CKQ84_20315).
7. 5-O-(1-Carboxyvinyl)-3-phosphoshikimate => Chorismate. 5-O-(1-Carboxyvinyl)-3-phosphoshikimate <=> Chorismate + Orthophosphate (R01714, EC 4.2.3.5). Catalysed by chorismate synthase: CKQ84_16545.

[Tryptophan biosynthesis, chorismate => tryptophan (module M00023, complete in this genome)]
1. Chorismate => Anthranilate. Chorismate + Ammonia <=> Anthranilate + Pyruvate + H2O (R00985, EC 4.1.3.27). Catalysed by anthranilate synthase component I: CKQ84_16770; anthranilate synthase component II: CKQ84_16765. Alternatively: Chorismate + L-Glutamine <=> Anthranilate + Pyruvate + L-Glutamate (R00986, EC 4.1.3.27). Catalysed by anthranilate synthase component I: CKQ84_16770; anthranilate synthase component II: CKQ84_16765.
2. Anthranilate => N-(5-Phospho-D-ribosyl)anthranilate. N-(5-Phospho-D-ribosyl)anthranilate + Diphosphate <=> Anthranilate + 5-Phospho-alpha-D-ribose 1-diphosphate (R01073, EC 2.4.2.18). Catalysed by anthranilate phosphoribosyltransferase: trpD (CKQ84_16760).
3. N-(5-Phospho-D-ribosyl)anthranilate <=> 1-(2-Carboxyphenylamino)-1-deoxy-D-ribulose 5-phosphate (R03509, EC 5.3.1.24). Catalysed by indole-3-glycerol phosphate synthase / phosphoribosylanthranilate isomerase: CKQ84_16755.
4. 1-(2-Carboxyphenylamino)-1-deoxy-D-ribulose 5-phosphate => Indoleglycerol phosphate. 1-(2-Carboxyphenylamino)-1-deoxy-D-ribulose 5-phosphate <=> Indoleglycerol phosphate + CO2 + H2O (R03508, EC 4.1.1.48). Catalysed by indole-3-glycerol phosphate synthase / phosphoribosylanthranilate isomerase: CKQ84_16755.
5. Indoleglycerol phosphate => L-Tryptophan. L-Serine + Indoleglycerol phosphate <=> L-Tryptophan + D-Glyceraldehyde 3-phosphate + H2O (R02722, EC 4.2.1.20). Catalysed by tryptophan synthase alpha chain: CKQ84_16745; tryptophan synthase beta chain: trpB (CKQ84_16750).

[Glycolysis, core module involving three-carbon compounds (module M00002, complete in this genome)]
1. Glycerone phosphate <=> D-Glyceraldehyde 3-phosphate. D-Glyceraldehyde 3-phosphate <=> Glycerone phosphate (R01015, EC 5.3.1.1). Catalysed by triosephosphate isomerase (TIM): CKQ84_13650.
2. D-Glyceraldehyde 3-phosphate <=> 3-Phospho-D-glyceroyl phosphate. D-Glyceraldehyde 3-phosphate + Orthophosphate + NAD+ <=> 3-Phospho-D-glyceroyl phosphate + NADH + H+ (R01061, EC 1.2.1.12). Catalysed by glyceraldehyde 3-phosphate dehydrogenase (phosphorylating): gap (CKQ84_19655), gap (CKQ84_19665).
3. 3-Phospho-D-glyceroyl phosphate <=> 3-Phospho-D-glycerate. ATP + 3-Phospho-D-glycerate <=> ADP + 3-Phospho-D-glyceroyl phosphate (R01512, EC 2.7.2.3). Catalysed by phosphoglycerate kinase: pgk (CKQ84_03340).
4. 3-Phospho-D-glycerate <=> 2-Phospho-D-glycerate. 2-Phospho-D-glycerate <=> 3-Phospho-D-glycerate (R01518, EC 5.4.2.12). Catalysed by 2,3-bisphosphoglycerate-independent phosphoglycerate mutase: CKQ84_07980.
5. 2-Phospho-D-glycerate <=> Phosphoenolpyruvate. 2-Phospho-D-glycerate <=> Phosphoenolpyruvate + H2O (R00658, EC 4.2.1.11). Catalysed by enolase 1/2/3: CKQ84_14135.
6. Phosphoenolpyruvate => Pyruvate. ATP + Pyruvate <=> ADP + Phosphoenolpyruvate (R00200, EC 2.7.1.40). Catalysed by pyruvate kinase: pyk (CKQ84_19530).

[Pentose phosphate pathway, non-oxidative phase, fructose-6P => ribose-5P (module M00007, complete in this genome)]
1. D-Fructose 6-phosphate + D-Glyceraldehyde 3-phosphate <=> D-Erythrose 4-phosphate + D-Xylulose 5-phosphate (R01067, EC 2.2.1.1). Catalysed by transketolase: tkt (CKQ84_03350).
2. D-Erythrose 4-phosphate + D-Fructose 6-phosphate <=> Sedoheptulose 7-phosphate + D-Glyceraldehyde 3-phosphate. Sedoheptulose 7-phosphate + D-Glyceraldehyde 3-phosphate <=> D-Erythrose 4-phosphate + D-Fructose 6-phosphate (R08575, EC 2.2.1.2). Catalysed by transaldolase: tal (CKQ84_02215).
3. Sedoheptulose 7-phosphate + D-Glyceraldehyde 3-phosphate <=> D-Ribose 5-phosphate + D-Xylulose 5-phosphate (R01641, EC 2.2.1.1). Catalysed by transketolase: tkt.
4. D-Xylulose 5-phosphate <=> D-Ribulose 5-phosphate. D-Ribulose 5-phosphate <=> D-Xylulose 5-phosphate (R01529, EC 5.1.3.1). Catalysed by ribulose-phosphate 3-epimerase: CKQ84_06140.
5. D-Ribulose 5-phosphate <=> D-Ribose 5-phosphate. D-Ribose 5-phosphate <=> D-Ribulose 5-phosphate (R01056, EC 5.3.1.6). Catalysed by ribose 5-phosphate isomerase A: CKQ84_13310.

[Citrate cycle, first carbon oxidation, oxaloacetate => 2-oxoglutarate (module M00010, complete in this genome)]
1. Oxaloacetate + Acetyl-CoA => Citrate. Citrate + CoA <=> Acetyl-CoA + H2O + Oxaloacetate (R00351, EC 2.3.3.1, 2.3.3.5). Catalysed by citrate synthase: gltA (CKQ84_21455); 2-methylcitrate synthase: CKQ84_05835.
2. Citrate => Isocitrate. Citrate <=> cis-Aconitate + H2O (R01325, EC 4.2.1.3). Catalysed by aconitate hydratase 2 / 2-methylisocitrate dehydratase: acnB (CKQ84_05320). Then: Isocitrate <=> cis-Aconitate + H2O (R01900, EC 4.2.1.3). Catalysed by aconitate hydratase 2 / 2-methylisocitrate dehydratase: acnB. Alternatively: Citrate <=> Isocitrate (R01324, EC 4.2.1.3). Catalysed by aconitate hydratase 2 / 2-methylisocitrate dehydratase: acnB.
3. Isocitrate => 2-Oxoglutarate. Isocitrate + NADP+ <=> Oxalosuccinate + NADPH + H+ (R01899, EC 1.1.1.42). Catalysed by isocitrate dehydrogenase: CKQ84_21230. Then: Oxalosuccinate <=> 2-Oxoglutarate + CO2 (R00268, EC 1.1.1.42). Catalysed by isocitrate dehydrogenase: CKQ84_21230. Alternatively: Isocitrate + NADP+ <=> 2-Oxoglutarate + CO2 + NADPH + H+ (R00267, EC 1.1.1.42). Catalysed by isocitrate dehydrogenase: CKQ84_21230. Alternatively: Isocitrate + NAD+ <=> 2-Oxoglutarate + CO2 + NADH + H+ (R00709, EC 1.1.1.41). Catalysed by isocitrate dehydrogenase (NAD+): CKQ84_00870.

[Serine biosynthesis, glycerate-3P => serine (module M00020, complete in this genome)]
1. 3-Phospho-D-glycerate <=> 3-Phosphonooxypyruvate. 3-Phospho-D-glycerate + NAD+ <=> 3-Phosphonooxypyruvate + NADH + H+ (R01513, EC 1.1.1.95). Catalysed by D-3-phosphoglycerate dehydrogenase / 2-oxoglutarate reductase: CKQ84_12320.
2. 3-Phosphonooxypyruvate <=> O-Phospho-L-serine. O-Phospho-L-serine + 2-Oxoglutarate <=> 3-Phosphonooxypyruvate + L-Glutamate (R04173, EC 2.6.1.52). Catalysed by phosphoserine aminotransferase: CKQ84_20345.
3. O-Phospho-L-serine => L-Serine. O-Phospho-L-serine + H2O <=> L-Serine + Orthophosphate (R00582, EC 3.1.3.3). Catalysed by phosphoserine phosphatase: serB (CKQ84_13765).

[Phenylalanine biosynthesis, chorismate => phenylpyruvate => phenylalanine (module M00024, complete in this genome)]
1. Chorismate <=> Prephenate (R01715, EC 5.4.99.5). Catalysed by chorismate mutase: CKQ84_18845; chorismate mutase / prephenate dehydratase: CKQ84_01470; chorismate mutase / prephenate dehydrogenase: tyrA (CKQ84_01495).
2. Prephenate => Phenylpyruvate. Prephenate <=> Phenylpyruvate + H2O + CO2 (R01373, EC 4.2.1.51). Catalysed by chorismate mutase / prephenate dehydratase: CKQ84_01470.
3. Phenylpyruvate => L-Phenylalanine. L-Phenylalanine + 2-Oxoglutarate <=> Phenylpyruvate + L-Glutamate (R00694, EC 2.6.1.1, 2.6.1.57, 2.6.1.9). Catalysed by aspartate aminotransferase: CKQ84_20320; histidinol-phosphate aminotransferase: CKQ84_08395, CKQ84_20980; aromatic-amino-acid transaminase: CKQ84_19685.

[Tyrosine biosynthesis, chorismate => HPP => tyrosine (module M00025, complete in this genome)]
1. Chorismate => Prephenate. Reaction R01715 (CKQ84_18845, CKQ84_01470, tyrA), as in step 1 of module M00024.
2. Prephenate => 3-(4-Hydroxyphenyl)pyruvate. Prephenate + NAD+ <=> 3-(4-Hydroxyphenyl)pyruvate + CO2 + NADH + H+ (R01728, EC 1.3.1.12). Catalysed by chorismate mutase / prephenate dehydrogenase: tyrA.
3. 3-(4-Hydroxyphenyl)pyruvate => L-Tyrosine. L-Tyrosine + 2-Oxoglutarate <=> 3-(4-Hydroxyphenyl)pyruvate + L-Glutamate (R00734, EC 2.6.1.1, 2.6.1.57, 2.6.1.9). Catalysed by aspartate aminotransferase: CKQ84_20320; histidinol-phosphate aminotransferase: CKQ84_08395, CKQ84_20980; aromatic-amino-acid transaminase: CKQ84_19685.

[Proline biosynthesis, glutamate => proline (module M00015, complete in this genome)]
1. L-Glutamate => L-Glutamyl 5-phosphate. ATP + L-Glutamate <=> ADP + L-Glutamyl 5-phosphate (R00239, EC 2.7.2.11). Catalysed by glutamate 5-kinase: proB (CKQ84_07190), CKQ84_13190.
2. L-Glutamyl 5-phosphate => L-Glutamate 5-semialdehyde. L-Glutamate 5-semialdehyde + Orthophosphate + NADP+ <=> L-Glutamyl 5-phosphate + NADPH + H+ (R03313, EC 1.2.1.41). Catalysed by glutamate-5-semialdehyde dehydrogenase: CKQ84_07195, CKQ84_13195.
3. L-Glutamate 5-semialdehyde => (S)-1-Pyrroline-5-carboxylate. L-Glutamate 5-semialdehyde <=> (S)-1-Pyrroline-5-carboxylate + H2O (R03314). Non-enzymatic.
4. (S)-1-Pyrroline-5-carboxylate => L-Proline. L-Proline + NADP+ <=> (S)-1-Pyrroline-5-carboxylate + NADPH + H+ (R01251, EC 1.5.1.2). Catalysed by pyrroline-5-carboxylate reductase: CKQ84_14900.

[Arginine biosynthesis, ornithine => arginine (module M00844, complete in this genome)]
1. Carbamoyl phosphate + L-Ornithine => L-Citrulline. Carbamoyl phosphate + L-Ornithine <=> Orthophosphate + L-Citrulline (R01398, EC 2.1.3.3). Catalysed by ornithine carbamoyltransferase: CKQ84_06215.
2. L-Citrulline + L-Aspartate => N-(L-Arginino)succinate. ATP + L-Citrulline + L-Aspartate <=> AMP + Diphosphate + N-(L-Arginino)succinate (R01954, EC 6.3.4.5). Catalysed by argininosuccinate synthase: CKQ84_06210.
3. N-(L-Arginino)succinate => L-Arginine + Fumarate. N-(L-Arginino)succinate <=> Fumarate + L-Arginine (R01086, EC 4.3.2.1). Catalysed by argininosuccinate lyase: CKQ84_06205.

[Cysteine biosynthesis, serine => cysteine (module M00021, complete in this genome)]
1. L-Serine => O-Acetyl-L-serine. L-Serine + Acetyl-CoA <=> O-Acetyl-L-serine + CoA (R00586, EC 2.3.1.30). Catalysed by serine O-acetyltransferase: cysE (CKQ84_20830).
2. O-Acetyl-L-serine + Hydrogen sulfide => L-Cysteine. O-Acetyl-L-serine + Hydrogen sulfide <=> L-Cysteine + Acetate (R00897, EC 2.5.1.47). Catalysed by cysteine synthase: cysK (CKQ84_17000).

[Arginine biosynthesis, glutamate => acetylcitrulline => arginine (module M00845, partly present)]
1. L-Glutamate => N-Acetyl-L-glutamate. Acetyl-CoA + L-Glutamate <=> CoA + N-Acetyl-L-glutamate (R00259, EC 2.3.1.1). Catalysed by amino-acid N-acetyltransferase: CKQ84_10270.
2. N-Acetyl-L-glutamate => N-Acetyl-L-glutamate 5-phosphate. ATP + N-Acetyl-L-glutamate <=> ADP + N-Acetyl-L-glutamate 5-phosphate (R02649, EC 2.7.2.8). Catalysed by acetylglutamate kinase: argB (CKQ84_06220).
3. N-Acetyl-L-glutamate 5-phosphate => N-Acetyl-L-glutamate 5-semialdehyde. N-Acetyl-L-glutamate 5-semialdehyde + Orthophosphate + NADP+ <=> N-Acetyl-L-glutamate 5-phosphate + NADPH + H+ (R03443, EC 1.2.1.38). Catalysed by N-acetyl-gamma-glutamyl-phosphate reductase: CKQ84_06225.
4. N-Acetyl-L-glutamate 5-semialdehyde => N-Acetylornithine. N-Acetylornithine + 2-Oxoglutarate <=> N-Acetyl-L-glutamate 5-semialdehyde + L-Glutamate (R02283, EC 2.6.1.11). Catalysed by acetylornithine/N-succinyldiaminopimelate aminotransferase: CKQ84_04465.
5. N-Acetylornithine + Carbamoyl phosphate => N-Acetyl-L-citrulline. Reaction R07245. No gene is listed for this step.
6. N-Acetyl-L-citrulline => L-Citrulline. Reaction R09107. No gene is listed for this step.
7. L-Citrulline + L-Aspartate => N-(L-Arginino)succinate. Reaction R01954 (CKQ84_06210), as in step 2 of module M00844.
8. N-(L-Arginino)succinate => L-Arginine + Fumarate. Reaction R01086 (CKQ84_06205), as in step 3 of module M00844.

[Isoleucine biosynthesis, pyruvate => 2-oxobutanoate (module M00535, partly present)]
1. Pyruvate => (R)-2-Methylmalate. Reaction R07399. No gene is listed for this step.
2. (R)-2-Methylmalate => 2-Methylmaleate. (R)-2-Methylmalate <=> 2-Methylmaleate + H2O (R03896, EC 4.2.1.35). Catalysed by 3-isopropylmalate/(R)-2-methylmalate dehydratase large subunit: leuC (CKQ84_10310); 3-isopropylmalate/(R)-2-methylmalate dehydratase small subunit: leuD (CKQ84_10315).
3. 2-Methylmaleate => D-erythro-3-Methylmalate. 2-Methylmaleate + H2O <=> D-erythro-3-Methylmalate (R03898, EC 4.2.1.35). Catalysed by 3-isopropylmalate/(R)-2-methylmalate dehydratase large subunit: leuC; 3-isopropylmalate/(R)-2-methylmalate dehydratase small subunit: leuD.
4. D-erythro-3-Methylmalate => 2-Oxobutanoate. 2-Oxobutanoate + CO2 + NADH + H+ <=> D-erythro-3-Methylmalate + NAD+ (R00994, EC 1.1.1.85). Catalysed by 3-isopropylmalate dehydrogenase: leuB (CKQ84_10305).

[Cysteine biosynthesis, methionine => cysteine (module M00609, partly present)]
1. L-Methionine => S-Adenosyl-L-methionine. Orthophosphate + Diphosphate + S-Adenosyl-L-methionine <=> ATP + L-Methionine + H2O (R00177, EC 2.5.1.6). Catalysed by S-adenosylmethionine synthetase: CKQ84_03355, CKQ84_10595.
2. S-Adenosyl-L-methionine => S-Adenosyl-L-homocysteine. Reaction R10404. No gene is listed for this step.
3. S-Adenosyl-L-homocysteine => S-Ribosyl-L-homocysteine. S-Adenosyl-L-homocysteine + H2O <=> S-Ribosyl-L-homocysteine + Adenine (R00194, EC 3.2.2.9). Catalysed by adenosylhomocysteine nucleosidase: CKQ84_01690.
4. S-Ribosyl-L-homocysteine => L-Homocysteine. S-Ribosyl-L-homocysteine <=> (S)-4,5-Dihydroxypentane-2,3-dione + L-Homocysteine (R01291, EC 4.4.1.21). Catalysed by S-ribosylhomocysteine lyase: CKQ84_02830.
5. L-Homocysteine => L-Cystathionine. Reaction R10305. No gene is listed for this step.
6. L-Cystathionine => L-Cysteine. Reaction R01001. No gene is listed for this step.

[Further reactions]
L-Threonine => 2-Oxobutanoate. L-Threonine <=> 2-Oxobutanoate + Ammonia (R00996, EC 4.3.1.19). Catalysed by threonine dehydratase: ilvA (CKQ84_05750).
O-Phospho-L-homoserine => L-Threonine. O-Phospho-L-homoserine + H2O <=> L-Threonine + Orthophosphate (R01466, EC 4.2.3.1). Catalysed by threonine synthase: CKQ84_01425.
D-Fructose 1,6-bisphosphate <=> D-Glyceraldehyde 3-phosphate. D-Fructose 1,6-bisphosphate <=> Glycerone phosphate + D-Glyceraldehyde 3-phosphate (R01068, EC 4.1.2.13). Catalysed by fructose-bisphosphate aldolase, class II: CKQ84_03335.
Prephenate => L-Arogenate. Oxaloacetate + L-Arogenate <=> L-Aspartate + Prephenate (R01731, EC 2.6.1.57). Catalysed by aromatic-amino-acid transaminase: CKQ84_19685.
L-Arogenate => L-Phenylalanine. L-Arogenate <=> L-Phenylalanine + H2O + CO2 (R00691, EC 4.2.1.51). Catalysed by chorismate mutase / prephenate dehydratase: CKQ84_01470.
D-Ribose 5-phosphate => 5-Phospho-alpha-D-ribose 1-diphosphate. ATP + D-Ribose 5-phosphate <=> AMP + 5-Phospho-alpha-D-ribose 1-diphosphate (R01049, EC 2.7.6.1). Catalysed by ribose-phosphate pyrophosphokinase: CKQ84_03750, CKQ84_17325.
3-Methyl-2-oxobutanoic acid => alpha-Isopropylmalate. alpha-Isopropylmalate + CoA <=> Acetyl-CoA + 3-Methyl-2-oxobutanoic acid + H2O (R01213, EC 2.3.3.13). Catalysed by 2-isopropylmalate synthase: CKQ84_10300.
alpha-Isopropylmalate => (2R,3S)-3-Isopropylmalate. (2R,3S)-3-Isopropylmalate <=> alpha-Isopropylmalate (R10170, EC 4.2.1.33). Catalysed by 3-isopropylmalate/(R)-2-methylmalate dehydratase large subunit: leuC; 3-isopropylmalate/(R)-2-methylmalate dehydratase small subunit: leuD.
(2R,3S)-3-Isopropylmalate => 4-Methyl-2-oxopentanoate. (2R,3S)-3-Isopropylmalate + NAD+ <=> 4-Methyl-2-oxopentanoate + CO2 + NADH + H+ (R10052, EC 1.1.1.85). Catalysed by 3-isopropylmalate dehydrogenase: leuB.
L-Aspartate <=> Oxaloacetate. L-Aspartate + 2-Oxoglutarate <=> Oxaloacetate + L-Glutamate (R00355, EC 2.6.1.1). Catalysed by aspartate aminotransferase: CKQ84_20320.
L-Aspartate => L-Asparagine. ATP + L-Aspartate + L-Glutamine + H2O <=> AMP + Diphosphate + L-Asparagine + L-Glutamate (R00578, EC 6.3.5.4). Catalysed by asparagine synthase (glutamine-hydrolysing): asnB (CKQ84_08355), asnB (CKQ84_22710).
L-Glutamate => L-Glutamine. ATP + L-Glutamate + Ammonia <=> ADP + Orthophosphate + L-Glutamine (R00253, EC 6.3.1.2). Catalysed by glutamine synthetase: CKQ84_01960, glnA (CKQ84_09905), CKQ84_19580.
L-Glutamine => L-Glutamate. 2 L-Glutamate + NADP+ <=> L-Glutamine + 2-Oxoglutarate + NADPH + H+ (R00114, EC 1.4.1.13). Catalysed by glutamate synthase (NADPH) large chain: CKQ84_01680; glutamate synthase (NADPH) small chain: CKQ84_01685.
L-Threonine <=> Glycine. L-Threonine <=> Glycine + Acetaldehyde (R00751, EC 4.1.2.48). Catalysed by threonine aldolase: CKQ84_14975.
Glycine <=> L-Serine. 5,10-Methylenetetrahydrofolate + Glycine + H2O <=> Tetrahydrofolate + L-Serine (R00945, EC 2.1.2.1). Catalysed by glycine hydroxymethyltransferase: glyA (CKQ84_14000).
L-Serine => Pyruvate. L-Serine <=> Pyruvate + Ammonia (R00220, EC 4.3.1.17, 4.3.1.19). Catalysed by L-serine dehydratase: CKQ84_20900; threonine dehydratase: ilvA.
2-Oxoglutarate <=> L-Glutamate. L-Alanine + 2-Oxoglutarate <=> Pyruvate + L-Glutamate (R00258, EC 2.6.1.2). Catalysed by alanine-synthesizing transaminase: CKQ84_19570.
(S)-1-Pyrroline-5-carboxylate => L-Proline. L-Proline + NAD+ <=> (S)-1-Pyrroline-5-carboxylate + NADH + H+ (R01248, EC 1.5.1.2). Catalysed by pyrroline-5-carboxylate reductase: CKQ84_14900.
O-Phospho-L-serine => L-Cysteine. O-Phospho-L-serine + Hydrogen sulfide <=> L-Cysteine + Orthophosphate (R07274, EC 2.5.1.47). Catalysed by cysteine synthase: cysK.
L-Phenylalanine => L-Tyrosine. Tetrahydrobiopterin + L-Phenylalanine + Oxygen <=> Dihydrobiopterin + L-Tyrosine + H2O (R01795, EC 1.14.16.1). Catalysed by phenylalanine-4-hydroxylase: CKQ84_00340.
O-Acetyl-L-serine => S-Sulfo-L-cysteine. O-Acetyl-L-serine + Thiosulfate <=> S-Sulfo-L-cysteine + Acetate (R03132, EC 2.5.1.144). Catalysed by S-sulfo-L-cysteine synthase (O-acetyl-L-serine-dependent): CKQ84_02460.
L-Histidinol => L-Histidine. L-Histidinol + 2 NAD+ + H2O <=> L-Histidine + 2 NADH + 2 H+ (R01158, EC 1.1.1.23). Catalysed by histidinol dehydrogenase: hisD.
L-Leucine <=> 4-Methyl-2-oxopentanoate. L-Leucine + 2-Oxoglutarate <=> 4-Methyl-2-oxopentanoate + L-Glutamate (R01090, EC 2.6.1.42). Catalysed by branched-chain amino acid aminotransferase: CKQ84_09800.

[Modules complete in this genome]
Valine/isoleucine biosynthesis, pyruvate => valine / 2-oxobutanoate => isoleucine (M00019)
Serine biosynthesis, glycerate-3P => serine (M00020)
Cysteine biosynthesis, serine => cysteine (M00021)
Shikimate pathway, phosphoenolpyruvate + erythrose-4P => chorismate (M00022)
Tryptophan biosynthesis, chorismate => tryptophan (M00023)
Phenylalanine biosynthesis, chorismate => phenylpyruvate => phenylalanine (M00024)
Tyrosine biosynthesis, chorismate => HPP => tyrosine (M00025)
Histidine biosynthesis, PRPP => histidine (M00026)
Citrate cycle, first carbon oxidation, oxaloacetate => 2-oxoglutarate (M00010)
Glycolysis, core module involving three-carbon compounds (M00002)
PRPP biosynthesis, ribose-5P => PRPP (M00005)
Pentose phosphate pathway, non-oxidative phase, fructose-6P => ribose-5P (M00007)
Proline biosynthesis, glutamate => proline (M00015)
Lysine biosynthesis, succinyl-DAP pathway, aspartate => lysine (M00016)
Methionine biosynthesis, aspartate => homoserine => methionine (M00017)
Threonine biosynthesis, aspartate => homoserine => threonine (M00018)
Isoleucine biosynthesis, threonine => 2-oxobutanoate => isoleucine (M00570)
Leucine biosynthesis, 2-oxoisovalerate => 2-oxoisocaproate (M00432)
Arginine biosynthesis, ornithine => arginine (M00844)
